A KEGG organism pathway
Organism: Brucella suis bv. 2 Bs143CITA (Prokaryotes > Bacteria > Alphaproteobacteria > Brucella)
Projected from a reference pathway through KEGG orthologs, so not all of it need apply to this organism.

## Reaction sequence 1 (genes listed for only part of it)
(1) GTP => 2,5-Diamino-6-(5-phospho-D-ribosylamino)pyrimidin-4(3H)-one. GTP + 4 H2O <=> Formate + 2,5-Diamino-6-(5-phospho-D-ribosylamino)pyrimidin-4(3H)-one + 2 Orthophosphate (R00425, EC 3.5.4.25). Catalysed by 3,4-dihydroxy 2-butanone 4-phosphate synthase / GTP cyclohydrolase II: ribB (BSSP1_I1274).
(2) 2,5-Diamino-6-(5-phospho-D-ribosylamino)pyrimidin-4(3H)-one => 5-Amino-6-(5'-phosphoribosylamino)uracil. 2,5-Diamino-6-(5-phospho-D-ribosylamino)pyrimidin-4(3H)-one + H2O <=> 5-Amino-6-(5'-phosphoribosylamino)uracil + Ammonia (R03459, EC 3.5.4.26). Catalysed by diaminohydroxyphosphoribosylaminopyrimidine deaminase / 5-amino-6-(5-phosphoribosylamino)uracil reductase: ribD (BSSP1_I0940).
(3) 5-Amino-6-(5'-phosphoribosylamino)uracil => 5-Amino-6-(5'-phospho-D-ribitylamino)uracil. 5-Amino-6-(5'-phospho-D-ribitylamino)uracil + NADP+ <=> 5-Amino-6-(5'-phosphoribosylamino)uracil + NADPH + H+ (R03458, EC 1.1.1.193). Catalysed by diaminohydroxyphosphoribosylaminopyrimidine deaminase / 5-amino-6-(5-phosphoribosylamino)uracil reductase: ribD.
(4) 5-Amino-6-(5'-phospho-D-ribitylamino)uracil => 5-Amino-6-(1-D-ribitylamino)uracil. Reaction R07280. No gene is listed for this step.
(5) New starting compound: D-Ribulose 5-phosphate => L-3,4-Dihydroxybutan-2-one 4-phosphate. D-Ribulose 5-phosphate <=> L-3,4-Dihydroxybutan-2-one 4-phosphate + Formate (R07281, EC 4.1.99.12). Catalysed by 3,4-dihydroxy 2-butanone 4-phosphate synthase / GTP cyclohydrolase II: ribB.
(6) 5-Amino-6-(1-D-ribitylamino)uracil + L-3,4-Dihydroxybutan-2-one 4-phosphate => 6,7-Dimethyl-8-(D-ribityl)lumazine. 5-Amino-6-(1-D-ribitylamino)uracil + L-3,4-Dihydroxybutan-2-one 4-phosphate <=> 6,7-Dimethyl-8-(D-ribityl)lumazine + 2 H2O + Orthophosphate (R04457, EC 2.5.1.78). Catalysed by 6,7-dimethyl-8-ribityllumazine synthase: ribH (BSSP1_I0938), BSSP1_II0633.
(7) 6,7-Dimethyl-8-(D-ribityl)lumazine => Riboflavin. 2 6,7-Dimethyl-8-(D-ribityl)lumazine <=> Riboflavin + 5-Amino-6-(1-D-ribitylamino)uracil (R00066, EC 2.5.1.9). Catalysed by riboflavin synthase: ribE (BSSP1_I0939).
(8) Riboflavin => FMN. ATP + Riboflavin <=> ADP + FMN (R00549, EC 2.7.1.26). Catalysed by riboflavin kinase / FMN adenylyltransferase: BSSP1_II0160.
(9) FMN => FAD. ATP + FMN <=> Diphosphate + FAD (R00161, EC 2.7.7.2). Catalysed by riboflavin kinase / FMN adenylyltransferase: BSSP1_II0160.

## Further reactions
- Reduced FMN => Dimethylbenzimidazole. Reduced FMN + Oxygen <=> Dimethylbenzimidazole + D-Erythrose 4-phosphate + H2O (R09083, EC 1.13.11.79). Catalysed by 5,6-dimethylbenzimidazole synthase: BSSP1_II1009.
- Dimethylallyl phosphate + Reduced FMN => Prenylated FMNH2. Dimethylallyl phosphate + Reduced FMN <=> Prenylated FMNH2 + Orthophosphate (R11225, EC 2.5.1.129). Catalysed by flavin prenyltransferase: BSSP1_II0256.

## Compounds on the reference map, across all species
FAD; GTP; FMN; D-Ribulose 5-phosphate; Dimethylallyl diphosphate; Riboflavin; Ribitol; Reduced riboflavin; 5-Amino-6-(5'-phosphoribosylamino)uracil; 2,5-Diamino-6-(5-phospho-D-ribosylamino)pyrimidin-4(3H)-one; FADH2; Prenol; Lumichrome; Reduced FMN; Dimethylbenzimidazole; 6,7-Dimethyl-8-(D-ribityl)lumazine; 5-Amino-6-(5'-phospho-D-ribitylamino)uracil; 5-Amino-6-(1-D-ribitylamino)uracil; 7-Hydroxy-6-methyl-8-ribityllumazine; L-3,4-Dihydroxybutan-2-one 4-phosphate; 2-Amino-5-formylamino-6-(5-phospho-D-ribosylamino)pyrimidin-4(3H)-one; 2,5-Diamino-6-(5-phospho-D-ribitylamino)pyrimidin-4(3H)-one; Dimethylallyl phosphate; Prenylated FMNH2

The pathway described above: Riboflavin metabolism - Brucella suis bv. 2 Bs143CITA
KEGG pathway bsui00740
Class: Metabolism > Metabolism of cofactors and vitamins

## Related pathways
- Pentose phosphate pathway; Pentose and glucuronate interconversions; Purine metabolism; Porphyrin metabolism; Terpenoid backbone biosynthesis
